One subsystem of Mada106 (Talon-Jost/SynCom), a genome-scale metabolic model of an organism or community that the file does not name: 19 reactions and 2 genes.

1. 3beta-Hydroxyandrost-5-en-17-one:NAD+ 3-oxidoreductase/delta5-delta-4 isomerase, EC 5.3.3.1
   NAD + DHA <=> H+ + NADH + Androstenedione  (cytosol)
   Genes: gnl_DSMZ_unitig_0_quiver_consensus_124192_122753
   KEGG R01837; MetaNetX MNXR107198

2. Testosterone:NADP+ 17-oxidoreductase, EC 1.1.1.64
   NADP + Testosterone <=> H+ + NADPH + Androstenedione  (cytosol)
   Genes: gnl_DSMZ_unitig_0_quiver_consensus_3145534_3146394
   KEGG R01838; MetaNetX MNXR107199

3. 3beta-Hydroxyandrost-5-en-17-one:NADP+ 3-oxidoreductase, EC 5.3.3.1
   NADP + DHA <=> H+ + NADPH + Androstenedione  (cytosol)
   Genes: gnl_DSMZ_unitig_0_quiver_consensus_124192_122753

4. Pregnenolone:NAD+ 3-oxidoreductase, EC 5.3.3.1
   NAD + Pregnenolone <=> H+ + NADH + Progesterone  (cytosol)
   Genes: gnl_DSMZ_unitig_0_quiver_consensus_124192_122753
   KEGG R02216; MetaNetX MNXR107382

5. Pregnenolone:NADP+ 3-oxidoreductase, EC 5.3.3.1
   NADP + Pregnenolone <=> H+ + NADPH + Progesterone  (cytosol)
   Genes: gnl_DSMZ_unitig_0_quiver_consensus_124192_122753

6. Testosterone delta5-delat4-isomerase, EC 5.3.3.1
   H+ + NADH + Testosterone <=> NAD + Androstenediol  (cytosol)
   Genes: gnl_DSMZ_unitig_0_quiver_consensus_124192_122753
   KEGG R02499; MetaNetX MNXR107545

7. Testosterone delta5-delat4-isomerase, EC 5.3.3.1
   H+ + NADPH + Testosterone <=> NADP + Androstenediol  (cytosol)
   Genes: gnl_DSMZ_unitig_0_quiver_consensus_124192_122753

8. 3-Oxo-delta5-steroid delta5-delat4-isomerase, EC 5.3.3.1
   3-Oxo-delta5-steroid <=> 3-Oxo-delta4-steroid  (cytosol)
   Genes: gnl_DSMZ_unitig_0_quiver_consensus_124192_122753
   KEGG R02644; MetaNetX MNXR107639

9. Cortisol delta5-delat4-isomerase, EC 5.3.3.1
   H+ + NADH + Cortisol <=> NAD + 11beta,17alpha,21-Trihydroxypregnenolone  (cytosol)
   Genes: gnl_DSMZ_unitig_0_quiver_consensus_124192_122753
   KEGG R02840; MetaNetX MNXR107768

10. Cortisol delta5-delat4-isomerase, EC 5.3.3.1
   H+ + NADPH + Cortisol <=> NADP + 11beta,17alpha,21-Trihydroxypregnenolone  (cytosol)
   Genes: gnl_DSMZ_unitig_0_quiver_consensus_124192_122753

11. 17alpha-Hydroxypregnenolone:NAD+ 3-oxidoreductase, EC 5.3.3.1
   NAD + 17alpha-Hydroxypregnenolone <=> H+ + NADH + 17alpha-Hydroxyprogesterone  (cytosol)
   Genes: gnl_DSMZ_unitig_0_quiver_consensus_124192_122753
   KEGG R03327; MetaNetX MNXR108096

12. 17alpha-Hydroxypregnenolone:NADP+ 3-oxidoreductase, EC 5.3.3.1
   NADP + 17alpha-Hydroxypregnenolone <=> H+ + NADPH + 17alpha-Hydroxyprogesterone  (cytosol)
   Genes: gnl_DSMZ_unitig_0_quiver_consensus_124192_122753

13. 21-Hydroxypregnenolone:NAD+ 3-oxidoreductase, EC 5.3.3.1
   NAD + 21-Hydroxypregnenolone <=> H+ + NADH + DOC  (cytosol)
   Genes: gnl_DSMZ_unitig_0_quiver_consensus_124192_122753
   KEGG R04163; MetaNetX MNXR108701

14. 21-Hydroxypregnenolone:NADP+ 3-oxidoreductase, EC 5.3.3.1
   NADP + 21-Hydroxypregnenolone <=> H+ + NADPH + DOC  (cytosol)
   Genes: gnl_DSMZ_unitig_0_quiver_consensus_124192_122753

15. 16alpha-Hydroxyandrost-4-ene-3,17-dione delta5-delat4-isomerase, EC 5.3.3.1
   H+ + NADH + 4-Androsten-16alpha-ol-3,17-dione <=> NAD + 16alpha-Hydroxydehydroepiandrosterone  (cytosol)
   Genes: gnl_DSMZ_unitig_0_quiver_consensus_124192_122753
   KEGG R04678; MetaNetX MNXR109040

16. 16alpha-Hydroxyandrost-4-ene-3,17-dione delta5-delat4-isomerase, EC 5.3.3.1
   H+ + NADPH + 4-Androsten-16alpha-ol-3,17-dione <=> NADP + 16alpha-Hydroxydehydroepiandrosterone  (cytosol)
   Genes: gnl_DSMZ_unitig_0_quiver_consensus_124192_122753

17. 11-Deoxycortisol delta5-delat4-isomerase, EC 5.3.3.1
   H+ + NADH + Cortodoxone <=> NAD + 17alpha,21-Dihydroxypregnenolone  (cytosol)
   Genes: gnl_DSMZ_unitig_0_quiver_consensus_124192_122753
   KEGG R04849; MetaNetX MNXR109163

18. 11-Deoxycortisol delta5-delat4-isomerase, EC 5.3.3.1
   H+ + NADPH + Cortodoxone <=> NADP + 17alpha,21-Dihydroxypregnenolone  (cytosol)
   Genes: gnl_DSMZ_unitig_0_quiver_consensus_124192_122753

19. Delta5-3-ketosteroid isomerase, EC 5.3.3.1
   Campesterol <=> Campest-4-en-3beta-ol  (cytosol)
   Genes: gnl_DSMZ_unitig_0_quiver_consensus_124192_122753
   MetaNetX MNXR111066

Subsystem: backdoor pathway of androgen biosynthesis